AGORA 1.03 Bacteroides ureolyticus DSM 20703: Nucleotide salvage pathway
Organism: Bacteroides ureolyticus DSM 20703
3 reactions and 2 genes.

1. Adenine Phosphoribosyltransferase (ADPT), EC 2.4.2.7, 2.4.2.8
   Adenine + 5-Phospho-alpha-D-ribose 1-diphosphate → AMP + Diphosphate  (cytosol)
   Genes: g.29563.CDS.1416

2. Hypoxanthine Phosphoribosyltransferase (Hypoxanthine) (HXPRT), EC 2.4.2.8
   Hypoxanthine + 5-Phospho-alpha-D-ribose 1-diphosphate → IMP + Diphosphate  (cytosol)

3. uracil phosphoribosyltransferase (UPPRT), EC 2.4.2.9
   5-Phospho-alpha-D-ribose 1-diphosphate + uracil → Diphosphate + UMP  (cytosol)
   Genes: g.29563.CDS.1221 and unknown gene